blankName (saracardoso/Metabolic_Models): Glycosphingolipid biosynthesis-lacto and neolacto series
Organism: Homo sapiens
40 reactions and 25 genes.

- LacCer pool + UDP-N-acetylglucosamine → H+ + lc3Cer + UDP in the cytosol. MAR00859 (EC 2.4.1.206), encoded by B3GNT5.
- lc3Cer + UDP-galactose → H+ + lc4Cer + UDP in the cytosol. MAR00860 (EC 2.4.1.86), encoded by B3GALT2 or B3GALT1 or B3GALT5.
- GDP-L-fucose + lc4Cer → GDP + H+ + IV2Fuc-Lc4Cer in the cytosol. MAR00864 (EC 2.4.1.69), encoded by FUT1 or FUT2. Closed in the default model.
- IV2Fuc-Lc4Cer + UDP-N-acetyl-D-galactosamine → H+ + type I A glycolipid + UDP in the cytosol. MAR00867 (EC 2.4.1.40), encoded by ABO. Closed in the default model.
- GDP-L-fucose + type I A glycolipid → fucacgalfucgalacglcgalgluside heparan sulfate + GDP + H+ in the cytosol. MAR00870 (EC 2.4.1.65), encoded by FUT5 or FUT6 or FUT3. Closed in the default model.
- IV2Fuc-Lc4Cer + UDP-galactose → H+ + type I B glycolipid + UDP in the cytosol. MAR00868 (EC 2.4.1.37), encoded by ABO. Closed in the default model.
- G00040 + GDP + H+ ⇌ GDP-L-fucose + type I B glycolipid in the cytosol. MAR00873 (EC 2.4.1.65), encoded by FUT5 or FUT6 or FUT3.
- G00038 + GDP-L-fucose → GDP + H+ + type I B glycolipid in the cytosol. MAR00866 (EC 2.4.1.69), encoded by FUT1 or FUT2.
- GDP-L-fucose + sialyl-3-paragloboside → GDP + H+ + IV3NeuAc,III3Fuc-nLc4Cer in the cytosol. MAR00878 (EC 2.4.1.152, 2.4.1.-), encoded by FUT9 or FUT7 or FUT4.
- GDP-L-fucose + paragloboside → GDP + H+ + IV2Fuc-nLc4Cer in the cytosol. MAR00883 (EC 2.4.1.69), encoded by FUT1 or FUT2. Closed in the default model.
- IV2Fuc-nLc4Cer + UDP-N-acetyl-D-galactosamine → H+ + type II A antigen + UDP in the cytosol. MAR00884 (EC 2.4.1.40), encoded by ABO. Closed in the default model.
- type II A antigen + UDP-galactose → G00057 + H+ + UDP in the cytosol. MAR00885 (EC 2.4.1.-), no gene assigned. Closed in the default model.
- G00057 + GDP-L-fucose → GDP + H+ + type III H glycolipid in the cytosol. MAR00886 (EC 2.4.1.69), encoded by FUT1 or FUT2. Closed in the default model.
- type III H glycolipid + UDP-N-acetyl-D-galactosamine → H+ + type III A glycolipid + UDP in the cytosol. MAR00887 (EC 2.4.1.40), encoded by ABO. Closed in the default model.
- GDP-L-fucose + nLc8Cer → G00084 + GDP + H+ in the cytosol. MAR00893 (EC 2.4.1.152, 2.4.1.65, 2.4.1.-), encoded by FUT5 or FUT6 or FUT3 or FUT9 or FUT4. Closed in the default model.
- G00084 + GDP-L-fucose → G00085 + GDP + H+ in the cytosol. MAR00894 (EC 2.4.1.152, 2.4.1.65, 2.4.1.-), encoded by FUT5 or FUT6 or FUT3 or FUT9 or FUT4. Closed in the default model.
- G00085 + GDP-L-fucose → G00086 + GDP + H+ in the cytosol. MAR00895 (EC 2.4.1.152, 2.4.1.65, 2.4.1.-), encoded by FUT5 or FUT6 or FUT3 or FUT9 or FUT4. Closed in the default model.
- GDP-L-fucose + nLc6Cer → GDP + H+ + VI2Fuc-nLc6 in the cytosol. MAR00898 (EC 2.4.1.69), encoded by FUT1 or FUT2. Closed in the default model.
- GDP-L-fucose + VI2Fuc-nLc6 → G00081 + GDP + H+ in the cytosol. MAR00899 (EC 2.4.1.152, 2.4.1.65, 2.4.1.-), encoded by FUT5 or FUT6 or FUT3 or FUT9 or FUT4. Closed in the default model.
- G00081 + GDP-L-fucose → G00082 + GDP + H+ in the cytosol. MAR00900 (EC 2.4.1.152, 2.4.1.65, 2.4.1.-), encoded by FUT5 or FUT6 or FUT3 or FUT9 or FUT4. Closed in the default model.
- UDP-galactose + VI2Fuc-nLc6 → G00083 + H+ + UDP in the cytosol. MAR00901 (EC 2.4.1.37), encoded by ABO. Closed in the default model.
- UDP-N-acetyl-D-galactosamine + VI2Fuc-nLc6 → G00072 + H+ + UDP in the cytosol. MAR00902 (EC 2.4.1.40), encoded by ABO. Closed in the default model.
- G00072 + UDP-galactose → G00073 + H+ + UDP in the cytosol. MAR00903 (EC 2.4.1.-), no gene assigned. Closed in the default model.
- G00073 + GDP-L-fucose → G00074 + GDP + H+ in the cytosol. MAR00904 (EC 2.4.1.69), encoded by FUT1 or FUT2. Closed in the default model.
- G00074 + UDP-N-acetyl-D-galactosamine → H+ + type IIIAb + UDP in the cytosol. MAR00905 (EC 2.4.1.40), encoded by ABO. Closed in the default model.
- GDP-L-fucose + iso-nLc8Cer → GDP + H+ + monofucosyllactoisooctaosylceramide in the cytosol. MAR00908 (EC 2.4.1.69), encoded by FUT1 or FUT2.
- GDP-L-fucose + monofucosyllactoisooctaosylceramide → G00079 + GDP + H+ in the cytosol. MAR00909 (EC 2.4.1.69), encoded by FUT1 or FUT2.
- GDP-L-fucose + nLc6Cer → GDP + H+ + III3Fuc-nLc6Cer in the cytosol. MAR00911 (EC 2.4.1.152, 2.4.1.65, 2.4.1.-), encoded by FUT5 or FUT6 or FUT3 or FUT9 or FUT4. Closed in the default model.
- lc4Cer + UDP-galactose → G00038 + H+ + UDP in the cytosol. MAR00865 (EC 2.4.1.87), encoded by GBGT1.
- lc3Cer + UDP-galactose → H+ + paragloboside + UDP in the cytosol. MAR00875 (EC 2.4.1.-), encoded by B4GALT1 or B4GALT2 or B4GALT4 or B4GALT3.
- CMP-N-acetylneuraminate + paragloboside → CMP + H+ + sialyl-3-paragloboside in the cytosol. MAR00876 (EC 2.4.99.10), encoded by ST3GAL6.
- CMP-N-acetylneuraminate + sialyl-3-paragloboside → 3,8-LD1 + CMP + H+ in the cytosol. MAR00877 (EC 2.4.99.8), encoded by ST8SIA1.
- paragloboside + UDP-N-acetylglucosamine → H+ + nLc5Cer + UDP in the cytosol. MAR00889 (EC 2.4.1.149, 2.4.1.-), encoded by B3GNT2 or B4GAT1 or B3GNT4 or B3GNT3.
- nLc5Cer + UDP-galactose → H+ + nLc6Cer + UDP in the cytosol. MAR00890 (EC 2.4.1.-), encoded by B4GALT1 or B4GALT2 or B4GALT4 or B4GALT3.
- nLc6Cer + UDP-N-acetylglucosamine → H+ + nLc7Cer + UDP in the cytosol. MAR00891 (EC 2.4.1.149, 2.4.1.-), encoded by B3GNT2 or B4GAT1 or B3GNT4 or B3GNT3. Closed in the default model.
- nLc7Cer + UDP-galactose → H+ + nLc8Cer + UDP in the cytosol. MAR00892 (EC 2.4.1.-), encoded by B3GNT3. Closed in the default model.
- nLc6Cer + UDP-N-acetylglucosamine → G00077 + H+ + UDP in the cytosol. MAR00906 (EC 2.4.1.150), encoded by GCNT2.
- G00077 + UDP-galactose → H+ + iso-nLc8Cer + UDP in the cytosol. MAR00907 (EC 2.4.1.-), no gene assigned.
- CMP-N-acetylneuraminate + nLc6Cer → CMP + H+ + VI3NeuAc-nLc6Cer in the cytosol. MAR00910 (EC 2.4.99.10), encoded by ST3GAL6.
- sphingosine + UDP-galactose ⇌ H+ + psychosine + UDP in the cytosol. MAR00912 (EC 2.4.1.23), no gene assigned.

Genes: B3GNT5, B3GALT2, B3GALT1, B3GALT5, FUT1, FUT2, GBGT1, ABO, FUT5, FUT6, FUT3, B4GALT1, B4GALT2, B4GALT4, B4GALT3, ST3GAL6, ST8SIA1, FUT9, FUT7, FUT4, B3GNT2, B4GAT1, B3GNT4, B3GNT3, GCNT2